One subsystem of AGORA2 Streptococcus pneumoniae GA17570, a genome-scale metabolic model of Streptococcus pneumoniae GA17570, version 2.01: 9 reactions and 11 genes.

- L-alanine + H2O + NAD+ => H+ + NADH + Ammonium + Pyruvate in the cytosol. L-alanine dehydrogenase (EC 1.4.1.1), encoded by 760791.3.926.peg or 760791.3.927.peg or 760791.3.928.peg.
- L-alanine <=> D-alanine in the cytosol. Alanine Racemase (EC 5.1.1.1), encoded by 760791.3.1691.peg.
- 2 D-alanine + ATP => ADP + D-Alanyl-D-alanine + H+ + phosphate in the cytosol. D-alanine--D-alanine ligase (EC 6.3.2.4), no gene assigned.
- N(omega)-(L-Arginino)succinate <=> L-arginine + Fumarate in the cytosol. Argininosuccinate Lyase (EC 4.3.2.1), encoded by 760791.3.110_26.peg or 760791.3.50_25.peg.
- L-aspartate + ATP + L-citrulline => AMP + N(omega)-(L-Arginino)succinate + H+ + Diphosphate in the cytosol. Argininosuccinate Synthase (EC 6.3.4.5), encoded by 760791.3.109_23.peg.
- L-aspartate + ATP + L-glutamine + H2O => AMP + L-asparagine + L-glutamate + H+ + Diphosphate in the cytosol. Asparagine Synthase (Glutamine-Hydrolysing) (EC 6.3.5.4), encoded by 760791.3.149_11.peg.
- L-asparagine + H2O => L-aspartate + Ammonium in the cytosol. L-Asparagine Amidohydrolase / Cyanoamino Acid Metabolism / Nitrogen Metabolism Ec:3.5.1.1 Ec:3.5.1.38, encoded by 760791.3.1992_15.peg.
- L-aspartate + ATP + Ammonium => AMP + L-asparagine + H+ + Diphosphate in the cytosol. asparagine synthetase (EC 6.3.1.1), encoded by 760791.3.1962.peg.
- 2-Oxoglutarate + L-aspartate <=> L-glutamate + Oxaloacetate in the cytosol. Aspartate Transaminase (EC 2.6.1.1), encoded by 760791.3.1499.peg.

Subsystem: Alanine and aspartate metabolism